SRR9274595.asm1 (Gibbons-Lab/2021_microbiome_course_data): Folate biosynthesis
Organism: an organism or community that the file does not name
5 reactions and 3 genes.
The model file names no subsystems; reactions are grouped by the subsystem or pathway that their identifiers have in BiGG, VMH, KEGG or MetaCyc, so a group may be only a fragment of its pathway.

reaction | equation | compartment | EC | gene rule | PMID
Dihydrofolate:NAD+ oxidoreductase | Folate + H+ + NADH => 7,8-Dihydrofolate + NAD+ | cytosol | 1.5.1.3 | k141_60_71 | -
Dihydroneopterin aldolase | Dihydroneopterin => 2 Amino 4 hydroxy 6 hydroxymethyl 7 8 dihydropteridine + Glycolaldehyde | cytosol | - | k141_60_50 | -
Dihydropteroate synthase | 2 Amino 4 hydroxy 6 hydroxymethyl 7 8 dihydropteridine + 4-Aminobenzoate => Dihydropteroate + H2O | cytosol | - | k141_60_51 | -
5,6,7,8-Tetrahydrofolate:NAD+ oxidoreductase | Folate + 2 H+ + 2 NADH => 2 NAD+ + 5,6,7,8-Tetrahydrofolate | cytosol | 1.5.1.3 | k141_60_71 | -
5,6,7,8-Tetrahydrofolate:NADP+ oxidoreductase | Folate + 2 H+ + 2 NADPH => 2 NADP+ + 5,6,7,8-Tetrahydrofolate | cytosol | 1.5.1.3 | k141_60_71 | -